Carnobacterium_maltaromaticum_A40_bc84_testmultiplegenomes (TheMEMOLab/SalmonMicrobialGenomeAtlas_SMGA): Terpenoid backbone biosynthesis
Organism: Carnobacterium maltaromaticum
9 reactions and 17 genes.

1. 1-deoxy-D-xylulose reductoisomerase, reversible
   1-deoxy-D-xylulose 5-phosphate + H+ + NADPH <=> 2-C-methyl-D-erythritol 4-phosphate + NADP+  (cytosol)
   Genes: Carnobacterium_maltaromaticum_A40_bc84__testmultiplegenomes.RAST.CDS.2194

2. 2-C-methyl-D-erythritol 4-phosphate cytidylyltransferase, EC 2.7.7.60
   2-C-methyl-D-erythritol 4-phosphate + CTP + H+ => 4-(cytidine 5-diphospho)-2-C-methyl-D-erythritol + Diphosphate  (cytosol)
   Genes: Carnobacterium_maltaromaticum_A40_bc84__testmultiplegenomes.RAST.CDS.2698 or Carnobacterium_maltaromaticum_A40_bc84__testmultiplegenomes.RAST.CDS.548 or Carnobacterium_maltaromaticum_A40_bc84__testmultiplegenomes.RAST.CDS.4140 or Carnobacterium_maltaromaticum_A40_bc84__testmultiplegenomes.RAST.CDS.3166 or Carnobacterium_maltaromaticum_A40_bc84__testmultiplegenomes.RAST.CDS.320 or Carnobacterium_maltaromaticum_A40_bc84__testmultiplegenomes.RAST.CDS.877 or Carnobacterium_maltaromaticum_A40_bc84__testmultiplegenomes.RAST.CDS.3979 or Carnobacterium_maltaromaticum_A40_bc84__testmultiplegenomes.RAST.CDS.800 or Carnobacterium_maltaromaticum_A40_bc84__testmultiplegenomes.RAST.CDS.3653 or Carnobacterium_maltaromaticum_A40_bc84__testmultiplegenomes.RAST.CDS.418 or Carnobacterium_maltaromaticum_A40_bc84__testmultiplegenomes.RAST.CDS.3602 or Carnobacterium_maltaromaticum_A40_bc84__testmultiplegenomes.RAST.CDS.4000

3. geranylgeranyltranstransferase, EC 2.5.1.81
   2-trans,6-trans,10-trans-geranylgeranyl diphosphate(3-) + Isopentenyl diphosphate => all-trans-Pentaprenyl diphosphate + Diphosphate  (cytosol)
   Genes: Carnobacterium_maltaromaticum_A40_bc84__testmultiplegenomes.RAST.CDS.3987 or (Carnobacterium_maltaromaticum_A40_bc84__testmultiplegenomes.RAST.CDS.3989 or Carnobacterium_maltaromaticum_A40_bc84__testmultiplegenomes.RAST.CDS.3988)

4. trans-pentaprenyltranstransferase, EC 2.5.1.-
   Isopentenyl diphosphate + all-trans-Pentaprenyl diphosphate => all-trans-Hexaprenyl diphosphate + Diphosphate  (cytosol)
   Genes: Carnobacterium_maltaromaticum_A40_bc84__testmultiplegenomes.RAST.CDS.3987 or (Carnobacterium_maltaromaticum_A40_bc84__testmultiplegenomes.RAST.CDS.3988 or Carnobacterium_maltaromaticum_A40_bc84__testmultiplegenomes.RAST.CDS.3989)

5. trans-hexaprenyltranstransferase, EC 2.5.1.-
   all-trans-Hexaprenyl diphosphate + Isopentenyl diphosphate => all-trans-Heptaprenyl diphosphate + Diphosphate  (cytosol)
   Genes: Carnobacterium_maltaromaticum_A40_bc84__testmultiplegenomes.RAST.CDS.3987 and (Carnobacterium_maltaromaticum_A40_bc84__testmultiplegenomes.RAST.CDS.3989 or Carnobacterium_maltaromaticum_A40_bc84__testmultiplegenomes.RAST.CDS.3988)

6. all-trans-Heptaprenyltransferase
   all-trans-Heptaprenyl diphosphate + Isopentenyl diphosphate => all-trans-Octaprenyl diphosphate + Diphosphate  (cytosol)

7. di-trans,poly-cis-Decaprenyl-diphosphate:isopentenyl-diphosphate
   7 Isopentenyl diphosphate + trans,trans,cis-Geranylgeranyl diphosphate => 7 Diphosphate + Undecaprenyl diphosphate  (cytosol)

8. 2-C-methyl-D-erythritol 2,4-cyclodiphosphate synthase, EC 4.6.1.12
   2-phospho-4-(cytidine 5-diphospho)-2-C-methyl-D-erythritol => 2-C-methyl-D-erythritol 2,4-cyclodiphosphate + CMP  (cytosol)
   Genes: Carnobacterium_maltaromaticum_A40_bc84__testmultiplegenomes.RAST.CDS.3999

9. prenyl transferase
   Farnesyl diphosphate + 4 Isopentenyl diphosphate => all-trans-Heptaprenyl diphosphate + 4 Diphosphate  (cytosol)
   Genes: Carnobacterium_maltaromaticum_A40_bc84__testmultiplegenomes.RAST.CDS.3987 or (Carnobacterium_maltaromaticum_A40_bc84__testmultiplegenomes.RAST.CDS.3988 or Carnobacterium_maltaromaticum_A40_bc84__testmultiplegenomes.RAST.CDS.3989)